One subsystem of 333849.47 (emmamglass/PATHGENN), a genome-scale metabolic model of Enterococcus faecium DO: 20 reactions and 23 genes.
The model file names no subsystems; reactions are grouped by the subsystem or pathway that their identifiers have in BiGG, VMH, KEGG or MetaCyc, so a group may be only a fragment of its pathway.
The model names genes by KEGG entries, such as efu:HMPREF0351_11448. These are probably homologs, not this organism's own genes.

1. D-mannonate hydro-lyase, EC 4.2.1.8
   D-Mannonate -> 2-keto-3-deoxygluconate + H2O  (cytosol)
   Genes: efu:HMPREF0351_11448 or efc:EFAU004_01494

2. 2-Dehydro-3-deoxy-D-gluconate:NAD+ 5-oxidoreductase, EC 1.1.1.125, 1.1.1.127
   NAD + 2-keto-3-deoxygluconate <-> 2,5-Diketo-3-deoxy-D-gluconate + NADH + H+  (cytosol)
   Genes: txy:Thexy_2035

3. 5-Dehydro-4-deoxy-D-glucuronate ketol-isomerase, EC 5.3.1.17
   5-Dehydro-4-deoxy-D-glucuronate <-> 2,5-Diketo-3-deoxy-D-gluconate  (cytosol)
   Genes: efc:EFAU004_00255

4. Atp:L-Xylulose 1-Phosphotransferase, EC 2.7.1.5
   L-Lyxulose + ATP <-> L-Xylulose 1-phosphate + ADP + H+  (cytosol)
   Genes: efc:EFAU004_00247

5. L-Xylulose 1-Phosphate Glycolaldehyde-Lyase (Glycerone-Phosphate-Forming), EC 4.1.2.19
   L-Xylulose 1-phosphate <-> Glycolaldehyde + Glycerone-phosphate  (cytosol)
   Genes: efc:EFAU004_00249

6. ATP:D-ribulose 5-phosphotransferase, EC 2.7.1.16
   alpha-D-Ribulose + ATP <-> ADP + H+ + D-Ribulose5-phosphate  (cytosol)
   Genes: lpl:lp_3556

7. D-Altronate Hydro-Lyase (2-Dehydro-3-Deoxy-D-Gluconate-Forming), EC 4.2.1.7
   D-Altronate -> H2O + 2-keto-3-deoxygluconate  (cytosol)
   Genes: efc:EFAU004_02547

8. GALU, EC 2.7.7.9
   UTP + Glucose-1-phosphate <-> PPi + UDP-glucose  (cytosol)
   Genes: efc:EFAU004_02021 or efc:EFAU004_02252

9. L-Arabinose aldose-ketose-isomerase, EC 5.3.1.4
   alpha-L-Arabinose <-> L-Ribulose  (cytosol)
   Genes: efc:EFAU004_02339

10. ATP:L-ribulose 5-phosphotransferase, EC 2.7.1.16
   L-Ribulose + ATP <-> L-ribulose-5-phosphate + ADP + H+  (cytosol)
   Genes: lpl:lp_3556

11. Ribulose Phosphate 3 Epimerase, EC 5.-.-.-, 5.1.3.1, 5.1.3.22
   L-ribulose-5-phosphate <-> L-Xylulose 5-phosphate  (cytosol)
   Genes: ssil:SOLI23_06880 or efc:EFAU004_02550 or efc:EFAU004_01268

12. L-ribulose-5-phosphate 4-epimerase, EC 5.1.3.4
   L-ribulose-5-phosphate <-> D-Xylulose5-phosphate  (cytosol)
   Genes: efc:EFAU004_02340 or efc:EFAU004_01267

13. Xylulokinase, EC 2.7.1.17
   ATP + D-Lyxulose <-> ADP + H+ + D-Xylulose5-phosphate  (cytosol)
   Genes: ssus:NJAUSS_1272

14. D-Lyxose aldose-ketose-isomerase, EC 5.3.1.15
   D-Lyxulose <-> alpha-D-Lyxose  (cytosol)
   Genes: eth:CK496_02130

15. D-xylose:NADP+ 1-oxidoreductase, EC 1.1.1.179
   beta-D-Xylose + NADP <-> D-Xylonolactone + NADPH + H+  (cytosol)
   Genes: pkb:B4V02_20495

16. D-Altronate:NAD+ 3-oxidoreductase, EC 1.1.1.58
   NAD + D-Altronate <-> D-Tagaturonate + NADH + H+  (cytosol)
   Genes: efc:EFAU004_02546

17. D-Galacturonate aldose-ketose-isomerase, EC 5.3.1.12
   galacturonate <-> D-Tagaturonate  (cytosol)
   Genes: efc:EFAU004_02548

18. D-glucuronate aldose-ketose-isomerase, EC 5.3.1.12
   beta-D-Glucuronic acid <-> D-Fructuronate  (cytosol)
   Genes: efc:EFAU004_02548

19. D-Mannonate:NAD+ 5-oxidoreductase, EC 1.1.1.57
   D-Mannonate + NAD <-> NADH + H+ + D-Fructuronate  (cytosol)
   Genes: efc:EFAU004_00877

20. 3-dehydro-L-gulonate-6-phosphate carboxy-lyase, EC 4.1.1.85
   3-keto-L-gulonate-6-phosphate + H+ -> CO2 + L-Xylulose 5-phosphate  (cytosol)
   Genes: efc:EFAU004_01269

Subsystem: Pentose and glucuronate interconversions